One subsystem of Ectocarpus_Saccharina_orthofinder (natJimenez/eukaryo_methods), a genome-scale metabolic model of an organism or community that the file does not name: 6 reactions and 32 genes.

1. diacylglycerol kinase
   a 1,2-diacyl-sn-glycerol + ATP → H+ + a 1,2-diacyl-sn-glycerol 3-phosphate + ADP  (cytosol)
   Genes: (CBN76438.1) or (CBN74380.1) or (CBJ32618.1) or (CBJ28014.1) or (CBN75152.1) or (CBN74381.1)

2. CTP:phosphatidate cytidyltransferase
   CTP + a 1,2-diacyl-sn-glycerol 3-phosphate + H+ → a CDP-diacylglycerol + diphosphate  (cytosol)
   Genes: (CBJ25849.1) or (CBJ48773.1) or (CBJ30286.1) or (CBJ28014.1) or (CBJ31820.1) or (CBN74856.1) or (CBJ49178.1)

3. CDP-diacylglycerol-glycerol-3-phosphate 3-phosphatidyltransferase
   sn-glycerol 3-phosphate + a CDP-diacylglycerol → H+ + CMP + 1-(3-sn-phosphatidyl)-sn-glycerol 3-phosphate  (cytosol)
   Genes: CBJ28756.1

4. phosphatidylglycerophosphatase
   1-(3-sn-phosphatidyl)-sn-glycerol 3-phosphate + H2O → an L-1-phosphatidyl-sn-glycerol + phosphate  (cytosol)
   Genes: (CBN79265.1) or (CBJ33329.1)

5. UTP:glucose-1-phosphate uridylyltransferase
   UTP + α-D-glucopyranose 1-phosphate + H+ ⇌ diphosphate + UDP-α-D-glucose  (cytosol)
   Genes: (CBN79565.1) or (CBN77525.1) or (CBN79734.1) or (CBJ29352.1) or (CBJ31936.1)

6. Diglucosyl diacylglycerol synthase
   a 1,2-diacyl-3-O-(β-D-glucopyranosyl)-sn-glycerol + UDP-α-D-glucose → a 1,2-diacyl-3-O-(β-D-glucopyranosyl-(1->6)-O-β-D-glucopyranosyl)-sn-glycerol + UDP + H+  (cytosol)
   Genes: (CBJ27463.1) or (CBJ26943.1) or (CBJ26128.1) or (CBJ26478.1) or (CBJ29500.1) or (CBJ27894.1) or (CBJ26381.1) or (CBN79359.1) or (CBJ28262.1) or (CBJ29942.1) or (CBJ33201.1) or (CBJ33171.1)

Subsystem: type I lipoteichoic acid biosynthesis (S. aureus)